A KEGG organism pathway
Organism: Rhodococcus sp. AH-ZY2 (Prokaryotes > Bacteria > Actinomycetota > Rhodococcus)
Genes are placed on KEGG's reference pathway by orthology. The organism may not use every step.

## Reaction sequence 1
Step 1: beta-D-Glucose 6-phosphate => D-Glucono-1,5-lactone 6-phosphate. beta-D-Glucose 6-phosphate + NADP+ <=> D-Glucono-1,5-lactone 6-phosphate + NADPH + H+ (R02736, EC 1.1.1.363, 1.1.1.49). Catalysed by glucose-6-phosphate 1-dehydrogenase: zwf (QNA09_10830), zwf (QNA09_22480). Alternatively: beta-D-Glucose 6-phosphate + NAD+ <=> D-Glucono-1,5-lactone 6-phosphate + NADH + H+ (R10907, EC 1.1.1.363). Catalysed by glucose-6-phosphate 1-dehydrogenase: zwf.
Step 2: D-Glucono-1,5-lactone 6-phosphate => 6-Phospho-D-gluconate. D-Glucono-1,5-lactone 6-phosphate + H2O <=> 6-Phospho-D-gluconate (R02035, EC 3.1.1.31). Catalysed by 6-phosphogluconolactonase: pgl (QNA09_10820).
Step 3: 6-Phospho-D-gluconate => D-Ribulose 5-phosphate. 6-Phospho-D-gluconate + NADP+ <=> D-Ribulose 5-phosphate + CO2 + NADPH + H+ (R01528, EC 1.1.1.44). Catalysed by 6-phosphogluconate dehydrogenase: gndA (QNA09_11625), gnd (QNA09_24715). Alternatively: 6-Phospho-D-gluconate + NAD+ <=> D-Ribulose 5-phosphate + CO2 + NADH + H+ (R10221, EC 1.1.1.343). Catalysed by 6-phosphogluconate dehydrogenase: gndA, gnd.
Step 4: D-Ribulose 5-phosphate <=> D-Xylulose 5-phosphate (R01529, EC 5.1.3.1). Catalysed by ribulose-phosphate 3-epimerase: rpe (QNA09_04280), rpe (QNA09_10725).
Step 5: From the product of step 3: D-Ribulose 5-phosphate <=> D-Ribose 5-phosphate. D-Ribose 5-phosphate <=> D-Ribulose 5-phosphate (R01056, EC 5.3.1.6). Catalysed by ribose 5-phosphate isomerase B: QNA09_08390.
Step 6: D-Ribose 5-phosphate + D-Xylulose 5-phosphate <=> Sedoheptulose 7-phosphate + D-Glyceraldehyde 3-phosphate. Sedoheptulose 7-phosphate + D-Glyceraldehyde 3-phosphate <=> D-Ribose 5-phosphate + D-Xylulose 5-phosphate (R01641, EC 2.2.1.1). Catalysed by transketolase: tkt (QNA09_10840).
Step 7: Sedoheptulose 7-phosphate + D-Glyceraldehyde 3-phosphate <=> D-Erythrose 4-phosphate + D-Fructose 6-phosphate (R08575, EC 2.2.1.2). Catalysed by transaldolase: tal (QNA09_10835).
Step 8: D-Erythrose 4-phosphate + D-Xylulose 5-phosphate <=> D-Fructose 6-phosphate + D-Glyceraldehyde 3-phosphate. D-Fructose 6-phosphate + D-Glyceraldehyde 3-phosphate <=> D-Erythrose 4-phosphate + D-Xylulose 5-phosphate (R01067, EC 2.2.1.1). Catalysed by transketolase: tkt.
Step 9: D-Fructose 6-phosphate <=> alpha-D-Glucose 6-phosphate. alpha-D-Glucose 6-phosphate <=> D-Fructose 6-phosphate (R13199, EC 5.3.1.9). Catalysed by glucose-6-phosphate isomerase: pgi (QNA09_04450).
Step 10: alpha-D-Glucose 6-phosphate <=> beta-D-Glucose 6-phosphate (R02739, EC 5.3.1.9). Catalysed by glucose-6-phosphate isomerase: pgi.

## Reaction sequence 2
Step 1: beta-D-Glucose 6-phosphate => D-Glucono-1,5-lactone 6-phosphate. Reaction R02736 (zwf), as in step 1 of reaction sequence 1.
Step 2: D-Glucono-1,5-lactone 6-phosphate => 6-Phospho-D-gluconate. Reaction R02035 (pgl), as in step 2 of reaction sequence 1.
Step 3: 6-Phospho-D-gluconate => 2-Dehydro-3-deoxy-6-phospho-D-gluconate. 6-Phospho-D-gluconate <=> 2-Dehydro-3-deoxy-6-phospho-D-gluconate + H2O (R02036, EC 4.2.1.12). Catalysed by phosphogluconate dehydratase: edd (QNA09_22485).
Step 4: 2-Dehydro-3-deoxy-6-phospho-D-gluconate <=> D-Glyceraldehyde 3-phosphate + Pyruvate (R05605, EC 4.1.2.14). Catalysed by 2-dehydro-3-deoxyphosphogluconate aldolase / (4S)-4-hydroxy-2-oxoglutarate aldolase: eda (QNA09_22490).

## Reaction sequence 3 (genes listed for only part of it)
Step 1: D-Ribulose 5-phosphate + Formaldehyde <=> D-arabino-Hex-3-ulose 6-phosphate. Reaction R05338. No gene is listed for this step.
Step 2: D-arabino-Hex-3-ulose 6-phosphate <=> D-Fructose 6-phosphate. Reaction R05339. No gene is listed for this step.
Step 3: D-Fructose 6-phosphate => D-Fructose 1,6-bisphosphate. ATP + D-Fructose 6-phosphate <=> ADP + D-Fructose 1,6-bisphosphate (R00756, EC 2.7.1.11). Catalysed by 6-phosphofructokinase 2: QNA09_10715; ATP-dependent phosphofructokinase / diphosphate-dependent phosphofructokinase: QNA09_14050.
Step 4: D-Fructose 1,6-bisphosphate <=> D-Glyceraldehyde 3-phosphate. D-Fructose 1,6-bisphosphate <=> Glycerone phosphate + D-Glyceraldehyde 3-phosphate (R01068, EC 4.1.2.13). Catalysed by fructose-bisphosphate aldolase, class II: fbaA (QNA09_18140).

## Further reactions
D-Ribose 5-phosphate <=> 5-Phospho-alpha-D-ribose 1-diphosphate. ATP + D-Ribose 5-phosphate <=> AMP + 5-Phospho-alpha-D-ribose 1-diphosphate (R01049, EC 2.7.6.1). Catalysed by ribose-phosphate pyrophosphokinase: QNA09_05010.
D-Xylulose 5-phosphate => D-Glyceraldehyde 3-phosphate. D-Xylulose 5-phosphate + Orthophosphate <=> Acetyl phosphate + D-Glyceraldehyde 3-phosphate + H2O (R01621, EC 4.1.2.9). Catalysed by xylulose-5-phosphate/fructose-6-phosphate phosphoketolase: QNA09_07615, QNA09_24345.
D-Fructose 6-phosphate <=> D-Fructose 1,6-bisphosphate. Diphosphate + D-Fructose 6-phosphate <=> Orthophosphate + D-Fructose 1,6-bisphosphate (R00764, EC 2.7.1.90). Catalysed by ATP-dependent phosphofructokinase / diphosphate-dependent phosphofructokinase: QNA09_14050.
D-Fructose 1,6-bisphosphate => D-Fructose 6-phosphate. D-Fructose 1,6-bisphosphate + H2O <=> D-Fructose 6-phosphate + Orthophosphate (R00762, EC 3.1.3.11). Catalysed by fructose-1,6-bisphosphatase II: glpX (QNA09_05445).
alpha-D-Glucose 6-phosphate <=> beta-D-Fructose 6-phosphate (R02740, EC 5.3.1.9). Catalysed by glucose-6-phosphate isomerase: pgi.
D-Gluconic acid => 6-Phospho-D-gluconate. ATP + D-Gluconic acid <=> ADP + 6-Phospho-D-gluconate (R01737, EC 2.7.1.12). Catalysed by gluconokinase: QNA09_14345.
alpha-D-Ribose 1-phosphate <=> D-Ribose 5-phosphate (R01057, EC 5.4.2.2). Catalysed by phosphoglucomutase: pgm (QNA09_14400).
2-Deoxy-D-ribose 5-phosphate <=> D-Glyceraldehyde 3-phosphate. 2-Deoxy-D-ribose 5-phosphate <=> D-Glyceraldehyde 3-phosphate + Acetaldehyde (R01066, EC 4.1.2.4). Catalysed by deoxyribose-phosphate aldolase: deoC (QNA09_17140).

Name of this pathway: Pentose phosphate pathway - Rhodococcus sp. AH-ZY2
KEGG pathway rhoy00030
Class: Metabolism > Carbohydrate metabolism

## Modules complete in this genome
Pentose phosphate pathway (Pentose phosphate cycle) (M00004)
PRPP biosynthesis, ribose-5P => PRPP (M00005)
Pentose phosphate pathway, oxidative phase, glucose-6P => ribulose-5P (M00006)
Pentose phosphate pathway, non-oxidative phase, fructose-6P => ribose-5P (M00007)
Entner-Doudoroff pathway, glucose-6P => glyceraldehyde-3P + pyruvate (M00008)
